NAD metabolism in Bacillus toyonensis HuB4 10
Subsystem of AGORA2 Bacillus toyonensis HuB4 10, a genome-scale metabolic model of Bacillus toyonensis HuB4 10, version 2.01. It holds 15 reactions and 15 genes.

reaction | equation | compartment | EC | gene rule | PMID
ASPO1: L-aspartate oxidase | L-aspartate + H2O + O2 → Hydrogen peroxide + Ammonium + Oxaloacetate | cytosol | 1.4.3.16 | Bacillus_toyonensis_HuB4_10__.RAST.CDS.3715 | -
ASPO5: L-aspartate oxidase | L-aspartate + Fumarate → H+ + Iminoaspartate + Succinate | cytosol | 1.4.3.16 | - | -
QULNS: quinolinate synthase | Dihydroxyacetone phosphate + Iminoaspartate → 2 H2O + phosphate + quinolinate(2-) | cytosol | 4.1.99.- | 1053210.3.3665.peg | -
NNDPR: Nicotinate-Nucleotide Diphosphorylase (Carboxylating) | 2 H+ + 5-Phospho-alpha-D-ribose 1-diphosphate + quinolinate(2-) → CO2 + Nicotinate D-ribonucleotide + Diphosphate | cytosol | 2.4.2.19 | 1053210.3.3666.peg | -
NNATr: Nicotinate-Nucleotide Adenylyltransferase | ATP + H+ + Nicotinate D-ribonucleotide → Deamino-NAD+ + Diphosphate | cytosol | 2.7.7.1, 2.7.7.18 | 1053210.3.3569_4.peg | -
NADS1: NAD synthase (nh3) | ATP + Deamino-NAD+ + Ammonium → AMP + H+ + NAD+ + Diphosphate | cytosol | 6.3.1.5, 6.3.5.1 | 1053210.3.1208.peg | -
NNDMBRT: Nicotinate-nucleotide dimethylbenzimidazole phosphoribosyltransferase | 5,6-Dimethylbenzimidazole + Nicotinate D-ribonucleotide → N1-(5-Phospho-alpha-D-ribosyl)-5,6-dimethylbenzimidazole + H+ + Nicotinate | cytosol | 2.4.2.21 | - | -
NAPRT: NAPRTase | H+ + Nicotinate + 5-Phospho-alpha-D-ribose 1-diphosphate → Nicotinate D-ribonucleotide + Diphosphate | cytosol | 2.4.2.11 | Bacillus_toyonensis_HuB4_10__.RAST.CDS.4927 or Bacillus_toyonensis_HuB4_10__.RAST.CDS.3972 | -
NT5C: Nicotinate D-Ribonucleotide Phosphohydrolase | H2O + Nicotinate D-ribonucleotide → Nicotinate D-ribonucleoside + phosphate | cytosol | 3.1.3.-, 3.1.3.5 | Bacillus_toyonensis_HuB4_10__.RAST.CDS.2366 or Bacillus_toyonensis_HuB4_10__.RAST.CDS.3378 | -
NP1_r: nucleotide phosphatase | H+ + Nicotinate + alpha-D-Ribose 1-phosphate ⇌ Nicotinate D-ribonucleoside + phosphate | cytosol | 2.4.2.1 | Bacillus_toyonensis_HuB4_10__.RAST.CDS.4201 or Bacillus_toyonensis_HuB4_10__.RAST.CDS.724 or Bacillus_toyonensis_HuB4_10__.RAST.CDS.3364 | -
ASPO6: L-aspartate oxidase | L-aspartate + O2 → Hydrogen peroxide + H+ + Iminoaspartate | cytosol | 1.4.3.16 | 1053210.3.3667.peg | -
NADK: NAD Kinase | ATP + NAD+ → ADP + H+ + NADP+ | cytosol | 2.7.1.23 | Bacillus_toyonensis_HuB4_10__.RAST.CDS.450 | -
NADK2: NAD kinase (dTTP) | dTTP + NAD+ → dTDP + H+ + NADP+ | cytosol | 2.7.1.23 | Bacillus_toyonensis_HuB4_10__.RAST.CDS.450 | -
PNP: Purine-Nucleoside Phosphorylase | phosphate + N-Ribosylnicotinamide ⇌ H+ + Nicotinamide + alpha-D-Ribose 1-phosphate | cytosol | 2.4.2.-, 2.4.2.1 | (Bacillus_toyonensis_HuB4_10__.RAST.CDS.3364 or Bacillus_toyonensis_HuB4_10__.RAST.CDS.724 or Bacillus_toyonensis_HuB4_10__.RAST.CDS.4201) or Bacillus_toyonensis_HuB4_10__.RAST.CDS.3364 | -
NNAM: nicotinamidase | H2O + Nicotinamide → Nicotinate + Ammonium | cytosol | 3.5.1.19 | Bacillus_toyonensis_HuB4_10__.RAST.CDS.1510 | -

Genes: Bacillus_toyonensis_HuB4_10__.RAST.CDS.3715, 1053210.3.3667.peg, Bacillus_toyonensis_HuB4_10__.RAST.CDS.450, 1053210.3.1208.peg, Bacillus_toyonensis_HuB4_10__.RAST.CDS.4927, Bacillus_toyonensis_HuB4_10__.RAST.CDS.3972, Bacillus_toyonensis_HuB4_10__.RAST.CDS.1510, 1053210.3.3569_4.peg, 1053210.3.3666.peg, Bacillus_toyonensis_HuB4_10__.RAST.CDS.4201, Bacillus_toyonensis_HuB4_10__.RAST.CDS.724, Bacillus_toyonensis_HuB4_10__.RAST.CDS.3364, Bacillus_toyonensis_HuB4_10__.RAST.CDS.2366, Bacillus_toyonensis_HuB4_10__.RAST.CDS.3378, 1053210.3.3665.peg